Cysteine and methionine metabolism in Lentilactobacillus senioris DSM 24302 = JCM 17472
Subsystem of 1423802.4 (emmamglass/ProbioticsAndWomensHealth), a genome-scale metabolic model of Lentilactobacillus senioris DSM 24302 = JCM 17472. It holds 17 reactions and 12 genes.
The model file names no subsystems; reactions are grouped by the subsystem or pathway that their identifiers have in BiGG, VMH, KEGG or MetaCyc, so a group may be only a fragment of its pathway.
Gene identifiers with a prefix, such as tta:Theth_1508, appear to be sequence matches in KEGG and can belong to other species.

1. L-Cystine L-Cysteine-Lyase (Deaminating), EC 4.4.1.1, 4.4.1.8
   L-Cystine + H2O ⇌ Thiocysteine + NH3 + Pyruvate  (cytosol)
   Genes: tta:Theth_1508

2. Beta-cystathionase, EC 4.4.1.8
   (2R)-2-azaniumyl-4-{[(2R)-2-azaniumyl-2-carboxylatoethyl]sulfanyl}butanoate + H2O → NH3 + Pyruvate + Homocysteine  (cytosol)
   Genes: tta:Theth_1508

3. 5-Methyltetrahydrofolate:L-homocysteine S-methyltransferase, EC 2.1.1.13
   Homocysteine + 5-Methyltetrahydrofolate ⇌ L-Methionine + Tetrahydrofolate  (cytosol)
   Genes: daa:AKL17_2636

4. L-methionine:oxidized-thioredoxin S-oxidoreductase, EC 1.8.4.13, 1.8.4.14
   H2O + L-Methionine + trdox ⇌ L-Methionine S-oxide + trdrd  (cytosol)
   Genes: lsl:LSL_1076

5. 2-keto-4-methylthiobutyrate transamination, EC 2.6.1.5, 2.6.1.57
   4-methylthio 2-oxobutyrate + L-Glutamate ⇌ 2-Oxoglutarate + L-Methionine  (cytosol)
   Genes: mdv:C5Q96_00430

6. L-Cysteate:2-oxoglutarate aminotransferase, EC 2.6.1.1
   L-Cysteate + 2-Oxoglutarate ⇌ 3-Sulfopyruvate + L-Glutamate  (cytosol)
   Genes: barb:AOA66_0838

7. 3-Sulfino-L-Alanine:2-Oxoglutarate Aminotransferase, EC 2.6.1.1
   3-Sulfinoalanine + 2-Oxoglutarate ⇌ 3-Sulfinopyruvate + L-Glutamate  (cytosol)
   Genes: barb:AOA66_0838

8. CGT, EC 2.6.1.1, 2.6.1.3
   Mercaptopyruvate + L-Glutamate ⇌ 2-Oxoglutarate + L-Cysteine  (cytosol)
   Genes: barb:AOA66_0838

9. L-Cysteine Hydrogen-Sulfide-Lyase (Deaminating; Pyruvate-Forming), EC 4.1.99.1, 4.4.1.1, 4.4.1.28
   H2O + L-Cysteine → H2S + NH3 + Pyruvate + H+  (cytosol)
   Genes: tta:Theth_1508

10. Methionine Adenosyltransferase, EC 2.5.1.6
   H2O + ATP + L-Methionine → Phosphate + PPi + S-Adenosyl-L-methionine + H+  (cytosol)
   Genes: lcu:PL11_008170

11. S-Adenosyl-L-homocysteine homocysteinylribohydrolase, EC 3.2.2.9
   H2O + S-Adenosyl-homocysteine ⇌ S-Ribosylhomocysteine + Adenine  (cytosol)
   Genes: bbe:BBR47_41630 or lcu:PL11_000750

12. 5'-methylthioadenosine nucleosidase, EC 3.2.2.16, 3.2.2.9
   5-Methylthioadenosine + H2O ⇌ 5-Methylthio-D-ribose + Adenine  (cytosol)
   Genes: bbe:BBR47_41630 or lcu:PL11_000750

13. S-Methyl-5'-Thioadenosine:Phosphate S-Methyl-5-Thio-Alpha-D-Ribosyl-Transferase, EC 2.4.2.28
   methylthioribose-1-phosphate + Adenine → Phosphate + 5-Methylthioadenosine  (cytosol)
   Genes: tmr:Tmar_1098

14. 3-Mercaptolactate:NAD+ oxidoreductase, EC 1.1.1.27
   3-Mercaptolactate + NAD ⇌ NADH + H+ + Mercaptopyruvate  (cytosol)
   Genes: lpar:FAM21731_01866

15. 3-Sulfino-L-alanine 4-carboxy-lyase, EC 4.1.1.12
   3-Sulfinoalanine + H+ ⇌ Sulfur dioxide + L-Alanine  (cytosol)
   Genes: lho:LOOC260_121710

16. Homoserine O-Succinyltransferase, EC 2.3.1.46
   Succinyl-CoA + L-Homoserine → O-Succinyl-L-homoserine + CoA  (cytosol)
   Genes: mru:mru_1205

17. Acetyl-CoA:L-homoserine O-acetyltransferase, EC 2.3.1.31
   Acetyl-CoA + L-Homoserine → O-Acetyl-L-homoserine + CoA  (cytosol)
   Genes: mru:mru_1205